ecModel_batch (SysBioChalmers/EnzymeConstrained_humanModels): Bile acid biosynthesis (part 2 of 2)
Organism: Homo sapiens
198 reactions and 60 genes.

- H+ [endoplasmic reticulum] + NADPH [endoplasmic reticulum] + O2 [endoplasmic reticulum] + 24-hydroxycholesterol [endoplasmic reticulum] + 0.00010808 prot_Q9NYL5 [extracellular] -> H2O [endoplasmic reticulum] + NADP+ [endoplasmic reticulum] + cholest-5-ene-3beta,7alpha,24(S)-triol [endoplasmic reticulum]. Oxysterol 7-Alpha-Hydroxylase (No1), encoded by CYP39A1.
- 3alpha,7alpha,12alpha-trihydroxy-5beta-cholestanate + 2 H+ + NADH -> pmet_RE3346M in the mitochondria. Aldehyde Dehydrogenase (NAD+) (arm), encoded by ALDH2 or ALDH1B1 or ALDH7A1.
- 1.1574e-06 prot_P05091 [extracellular] + pmet_RE3346M [mitochondria] -> 3alpha,7alpha,12alpha-trihydroxy-5beta-cholestan-27-al [mitochondria] + H2O [mitochondria] + NAD+ [mitochondria]. Aldehyde Dehydrogenase (NAD+) (No1), encoded by ALDH2.
- 1.1574e-06 prot_P30837 [extracellular] + pmet_RE3346M [mitochondria] -> 3alpha,7alpha,12alpha-trihydroxy-5beta-cholestan-27-al [mitochondria] + H2O [mitochondria] + NAD+ [mitochondria]. Aldehyde Dehydrogenase (NAD+) (No2), encoded by ALDH1B1.
- 1.1574e-06 prot_P49419 [extracellular] + pmet_RE3346M [mitochondria] -> 3alpha,7alpha,12alpha-trihydroxy-5beta-cholestan-27-al [mitochondria] + H2O [mitochondria] + NAD+ [mitochondria]. Aldehyde Dehydrogenase (NAD+) (No3), encoded by ALDH7A1.
- UDP-glucuronate [cytosol] + Chenodeoxycholate [cytosol] + 1.9399e-07 prot_P35503 [extracellular] -> UDP [cytosol] + Chenodeoxycholic acid-24glucuronide, CDCA-24G [cytosol]. UDP-Glucuronosyltransferase (UGT) cytosolic (chenodeoxycholic acid) (No1), encoded by UGT1A3.
- UDP-glucuronate [cytosol] + Chenodeoxycholate [cytosol] + 1.9399e-07 prot_P16662 [extracellular] -> UDP [cytosol] + Chenodeoxycholic acid-3glucuronide, CDCA-3G [cytosol]. UDP-Glucuronosyltransferase (UGT) cytosolic (chenodeoxycholic acid) (No1), encoded by UGT2B7.
- UDP-glucuronate [cytosol] + Hyocholic acid; gamma-Muricholate [cytosol] + 1.9399e-07 prot_P16662 [extracellular] -> UDP [cytosol] + Hyocholic acid-24glucuronide, HCA-24G [cytosol]. UDP-Glucuronosyltransferase (UGT) cytosolic (hyocholic acid) (No1), encoded by UGT2B7.
- UDP-glucuronate [cytosol] + Hyocholic acid; gamma-Muricholate [cytosol] + 1.9399e-07 prot_P16662 [extracellular] -> UDP [cytosol] + Hyocholic acid-6glucuronide, HCA-6G [cytosol]. UDP-Glucuronosyltransferase (UGT) cytosolic (hyocholic acid) (No1), encoded by UGT2B7.
- hyodeoxycholate [cytosol] + UDP-glucuronate [cytosol] + 1.9399e-07 prot_P35503 [extracellular] -> H+ [cytosol] + UDP [cytosol] + Hyodeoxycholic acid-24glucuronide, HDCA-24G [cytosol]. UDP-Glucuronosyltransferase (UGT) cytosolic (hyodeoxycholic acid) (No1), encoded by UGT1A3.
- hyodeoxycholate [cytosol] + UDP-glucuronate [cytosol] + 1.9399e-07 prot_P16662 [extracellular] -> H+ [cytosol] + UDP [cytosol] + Hyodeoxycholic acid-6glucuronide, HDCA-6G [cytosol]. UDP-Glucuronosyltransferase (UGT) cytosolic (hyodeoxycholic acid) (No1), encoded by UGT2B7.
- lithocholate [cytosol] + UDP-glucuronate [cytosol] + 1.9399e-07 prot_P16662 [extracellular] -> UDP [cytosol] + Lithocholic acid-24glucuronide, CDCA-24G [cytosol]. UDP-Glucuronosyltransferase (UGT) cytosolic (lithocholic acid) (No1), encoded by UGT2B7.
- lithocholate [cytosol] + UDP-glucuronate [cytosol] + 1.9399e-07 prot_P16662 [extracellular] -> UDP [cytosol] + Lithocholic acid-3glucuronide, CDCA-3G [cytosol]. UDP-Glucuronosyltransferase (UGT) cytosolic (lithocholic acid) (No1), encoded by UGT2B7.
- 3alpha,7alpha,12alpha-trihydroxy-5beta-cholestanate + ATP + CoA -> pmet_HMR_1627 in the cytosol. (arm), encoded by SLC27A5 or SLC27A2.
- 0.00017815 prot_Q9Y2P5 [extracellular] + pmet_HMR_1627 [cytosol] -> 25(R)THCA-CoA [cytosol] + AMP [cytosol] + PPi [cytosol]. (No1), encoded by SLC27A5.
- 0.0095785 prot_O14975 [extracellular] + pmet_HMR_1627 [cytosol] -> 25(R)THCA-CoA [cytosol] + AMP [cytosol] + PPi [cytosol]. (No2), encoded by SLC27A2.
- chenodeoxycholoyl-CoA + H2O -> pmet_HMR_1718 in the cytosol. (arm), encoded by ACOT7 or ACOT2 or ACOT1.
- 8.4175e-07 prot_O00154 [extracellular] + pmet_HMR_1718 [cytosol] -> chenodiol [cytosol] + CoA [cytosol] + H+ [cytosol]. (No1), encoded by ACOT7.
- ATP + chenodiol + CoA -> pmet_HMR_1726_REV in the cytosol. (reversible) (arm), encoded by SLC27A5 or SLC27A2.
- 0.00017815 prot_Q9Y2P5 [extracellular] + pmet_HMR_1726_REV [cytosol] -> AMP [cytosol] + chenodeoxycholoyl-CoA [cytosol] + PPi [cytosol]. (reversible) (No1), encoded by SLC27A5.
- AMP + chenodeoxycholoyl-CoA + PPi -> pmet_HMR_1726 in the cytosol. (arm), encoded by SLC27A5 or SLC27A2.
- 0.00017815 prot_Q9Y2P5 [extracellular] + pmet_HMR_1726 [cytosol] -> ATP [cytosol] + chenodiol [cytosol] + CoA [cytosol]. (No1), encoded by SLC27A5.
- 0.00023148 prot_O14975 [extracellular] + pmet_HMR_1726 [cytosol] -> ATP [cytosol] + chenodiol [cytosol] + CoA [cytosol]. (No2), encoded by SLC27A2.
- 0.0095785 prot_O14975 [extracellular] + pmet_HMR_1726_REV [cytosol] -> AMP [cytosol] + chenodeoxycholoyl-CoA [cytosol] + PPi [cytosol]. (reversible) (No2), encoded by SLC27A2.
- 8.4175e-07 prot_P49753 [extracellular] + pmet_HMR_1718 [cytosol] -> chenodiol [cytosol] + CoA [cytosol] + H+ [cytosol]. (No2), encoded by ACOT2.
- 8.4175e-07 prot_Q86TX2 [extracellular] + pmet_HMR_1718 [cytosol] -> chenodiol [cytosol] + CoA [cytosol] + H+ [cytosol]. (No3), encoded by ACOT1.
- AMP + chenodeoxycholoyl-CoA + PPi -> pmet_HMR_1727 in the endoplasmic reticulum. (arm), encoded by SLC27A5 or SLC27A2.
- 0.00017815 prot_Q9Y2P5 [extracellular] + pmet_HMR_1727 [endoplasmic reticulum] -> ATP [endoplasmic reticulum] + chenodiol [endoplasmic reticulum] + CoA [endoplasmic reticulum]. (No1), encoded by SLC27A5.
- ATP + chenodiol + CoA -> pmet_HMR_1727_REV in the endoplasmic reticulum. (reversible) (arm), encoded by SLC27A5 or SLC27A2.
- 0.00017815 prot_Q9Y2P5 [extracellular] + pmet_HMR_1727_REV [endoplasmic reticulum] -> AMP [endoplasmic reticulum] + chenodeoxycholoyl-CoA [endoplasmic reticulum] + PPi [endoplasmic reticulum]. (reversible) (No1), encoded by SLC27A5.
- 0.0095785 prot_O14975 [extracellular] + pmet_HMR_1727_REV [endoplasmic reticulum] -> AMP [endoplasmic reticulum] + chenodeoxycholoyl-CoA [endoplasmic reticulum] + PPi [endoplasmic reticulum]. (reversible) (No2), encoded by SLC27A2.
- 0.00023148 prot_O14975 [extracellular] + pmet_HMR_1727 [endoplasmic reticulum] -> ATP [endoplasmic reticulum] + chenodiol [endoplasmic reticulum] + CoA [endoplasmic reticulum]. (No2), encoded by SLC27A2.
- 3alpha,7alpha,12alpha,25-tetrahydroxy-5beta-cholestane-24-one + H+ + NADPH -> pmet_HMR_1813 in the endoplasmic reticulum. (arm), encoded by HSD3B7 or DHRS2 or HTATIP2 or RDH10 or CBR4 or CTBP1 or RDH13 or BDH2 or SDR16C5 or HSD11B2 or SDR42E1 or WWOX or AKR1C1 or ADH5 or AKR1B10 or HSD17B11 or HSD17B8 or RDH14.
- 0.0015753 prot_Q9H2F3 [extracellular] + pmet_HMR_1813 [endoplasmic reticulum] -> 5beta-cholestane-3alpha,7alpha,12alpha,24s,25-pentol [endoplasmic reticulum] + NADP+ [endoplasmic reticulum]. (No1), encoded by HSD3B7.
- 5beta-cholestane-3alpha,7alpha,12alpha,24s,25-pentol + NADP+ -> pmet_HMR_1813_REV in the endoplasmic reticulum. (reversible) (arm), encoded by HSD3B7 or DHRS2 or HTATIP2 or RDH10 or CBR4 or CTBP1 or RDH13 or BDH2 or SDR16C5 or HSD11B2 or SDR42E1 or WWOX or AKR1C1 or ADH5 or AKR1B10 or HSD17B11 or HSD17B8 or RDH14.
- 0.0015753 prot_Q9H2F3 [extracellular] + pmet_HMR_1813_REV [endoplasmic reticulum] -> 3alpha,7alpha,12alpha,25-tetrahydroxy-5beta-cholestane-24-one [endoplasmic reticulum] + H+ [endoplasmic reticulum] + NADPH [endoplasmic reticulum]. (reversible) (No1), encoded by HSD3B7.
- 1.1067e-06 prot_Q13268 [extracellular] + pmet_HMR_1813_REV [endoplasmic reticulum] -> 3alpha,7alpha,12alpha,25-tetrahydroxy-5beta-cholestane-24-one [endoplasmic reticulum] + H+ [endoplasmic reticulum] + NADPH [endoplasmic reticulum]. (reversible) (No2), encoded by DHRS2.
- 1.1067e-06 prot_Q9BUP3 [extracellular] + pmet_HMR_1813_REV [endoplasmic reticulum] -> 3alpha,7alpha,12alpha,25-tetrahydroxy-5beta-cholestane-24-one [endoplasmic reticulum] + H+ [endoplasmic reticulum] + NADPH [endoplasmic reticulum]. (reversible) (No3), encoded by HTATIP2.
- 0.15432 prot_Q8IZV5 [extracellular] + pmet_HMR_1813_REV [endoplasmic reticulum] -> 3alpha,7alpha,12alpha,25-tetrahydroxy-5beta-cholestane-24-one [endoplasmic reticulum] + H+ [endoplasmic reticulum] + NADPH [endoplasmic reticulum]. (reversible) (No4), encoded by RDH10.
- 1.1067e-06 prot_Q8N4T8 [extracellular] + pmet_HMR_1813_REV [endoplasmic reticulum] -> 3alpha,7alpha,12alpha,25-tetrahydroxy-5beta-cholestane-24-one [endoplasmic reticulum] + H+ [endoplasmic reticulum] + NADPH [endoplasmic reticulum]. (reversible) (No5), encoded by CBR4.
- 1.1067e-06 prot_Q13363 [extracellular] + pmet_HMR_1813_REV [endoplasmic reticulum] -> 3alpha,7alpha,12alpha,25-tetrahydroxy-5beta-cholestane-24-one [endoplasmic reticulum] + H+ [endoplasmic reticulum] + NADPH [endoplasmic reticulum]. (reversible) (No6), encoded by CTBP1.
- 1.1067e-06 prot_Q8NBN7 [extracellular] + pmet_HMR_1813_REV [endoplasmic reticulum] -> 3alpha,7alpha,12alpha,25-tetrahydroxy-5beta-cholestane-24-one [endoplasmic reticulum] + H+ [endoplasmic reticulum] + NADPH [endoplasmic reticulum]. (reversible) (No7), encoded by RDH13.
- 0.00054825 prot_Q9BUT1 [extracellular] + pmet_HMR_1813_REV [endoplasmic reticulum] -> 3alpha,7alpha,12alpha,25-tetrahydroxy-5beta-cholestane-24-one [endoplasmic reticulum] + H+ [endoplasmic reticulum] + NADPH [endoplasmic reticulum]. (reversible) (No8), encoded by BDH2.
- 0.013889 prot_Q8N3Y7 [extracellular] + pmet_HMR_1813_REV [endoplasmic reticulum] -> 3alpha,7alpha,12alpha,25-tetrahydroxy-5beta-cholestane-24-one [endoplasmic reticulum] + H+ [endoplasmic reticulum] + NADPH [endoplasmic reticulum]. (reversible) (No9), encoded by SDR16C5.
- 1.1067e-06 prot_P80365 [extracellular] + pmet_HMR_1813_REV [endoplasmic reticulum] -> 3alpha,7alpha,12alpha,25-tetrahydroxy-5beta-cholestane-24-one [endoplasmic reticulum] + H+ [endoplasmic reticulum] + NADPH [endoplasmic reticulum]. (reversible) (No10), encoded by HSD11B2.
- 1.1067e-06 prot_Q8WUS8 [extracellular] + pmet_HMR_1813_REV [endoplasmic reticulum] -> 3alpha,7alpha,12alpha,25-tetrahydroxy-5beta-cholestane-24-one [endoplasmic reticulum] + H+ [endoplasmic reticulum] + NADPH [endoplasmic reticulum]. (reversible) (No11), encoded by SDR42E1.
- 1.1067e-06 prot_Q9NZC7 [extracellular] + pmet_HMR_1813_REV [endoplasmic reticulum] -> 3alpha,7alpha,12alpha,25-tetrahydroxy-5beta-cholestane-24-one [endoplasmic reticulum] + H+ [endoplasmic reticulum] + NADPH [endoplasmic reticulum]. (reversible) (No12), encoded by WWOX.
- 0.00018275 prot_Q04828 [extracellular] + pmet_HMR_1813_REV [endoplasmic reticulum] -> 3alpha,7alpha,12alpha,25-tetrahydroxy-5beta-cholestane-24-one [endoplasmic reticulum] + H+ [endoplasmic reticulum] + NADPH [endoplasmic reticulum]. (reversible) (No13), encoded by AKR1C1.
- 9.812e-07 prot_P11766 [extracellular] + pmet_HMR_1813_REV [endoplasmic reticulum] -> 3alpha,7alpha,12alpha,25-tetrahydroxy-5beta-cholestane-24-one [endoplasmic reticulum] + H+ [endoplasmic reticulum] + NADPH [endoplasmic reticulum]. (reversible) (No14), encoded by ADH5.
- 1.1067e-06 prot_O60218 [extracellular] + pmet_HMR_1813_REV [endoplasmic reticulum] -> 3alpha,7alpha,12alpha,25-tetrahydroxy-5beta-cholestane-24-one [endoplasmic reticulum] + H+ [endoplasmic reticulum] + NADPH [endoplasmic reticulum]. (reversible) (No15), encoded by AKR1B10.
- 4.7893e-05 prot_Q8NBQ5 [extracellular] + pmet_HMR_1813_REV [endoplasmic reticulum] -> 3alpha,7alpha,12alpha,25-tetrahydroxy-5beta-cholestane-24-one [endoplasmic reticulum] + H+ [endoplasmic reticulum] + NADPH [endoplasmic reticulum]. (reversible) (No16), encoded by HSD17B11.
- 4.7893e-05 prot_Q92506 [extracellular] + pmet_HMR_1813_REV [endoplasmic reticulum] -> 3alpha,7alpha,12alpha,25-tetrahydroxy-5beta-cholestane-24-one [endoplasmic reticulum] + H+ [endoplasmic reticulum] + NADPH [endoplasmic reticulum]. (reversible) (No17), encoded by HSD17B8.
- 1.1067e-06 prot_Q9HBH5 [extracellular] + pmet_HMR_1813_REV [endoplasmic reticulum] -> 3alpha,7alpha,12alpha,25-tetrahydroxy-5beta-cholestane-24-one [endoplasmic reticulum] + H+ [endoplasmic reticulum] + NADPH [endoplasmic reticulum]. (reversible) (No18), encoded by RDH14.
- 1.5518e-06 prot_Q13268 [extracellular] + pmet_HMR_1813 [endoplasmic reticulum] -> 5beta-cholestane-3alpha,7alpha,12alpha,24s,25-pentol [endoplasmic reticulum] + NADP+ [endoplasmic reticulum]. (No2), encoded by DHRS2.
- 1.5518e-06 prot_Q9BUP3 [extracellular] + pmet_HMR_1813 [endoplasmic reticulum] -> 5beta-cholestane-3alpha,7alpha,12alpha,24s,25-pentol [endoplasmic reticulum] + NADP+ [endoplasmic reticulum]. (No3), encoded by HTATIP2.
- 0.50505 prot_Q8IZV5 [extracellular] + pmet_HMR_1813 [endoplasmic reticulum] -> 5beta-cholestane-3alpha,7alpha,12alpha,24s,25-pentol [endoplasmic reticulum] + NADP+ [endoplasmic reticulum]. (No4), encoded by RDH10.
- 1.5518e-06 prot_Q8N4T8 [extracellular] + pmet_HMR_1813 [endoplasmic reticulum] -> 5beta-cholestane-3alpha,7alpha,12alpha,24s,25-pentol [endoplasmic reticulum] + NADP+ [endoplasmic reticulum]. (No5), encoded by CBR4.
- 1.5518e-06 prot_Q13363 [extracellular] + pmet_HMR_1813 [endoplasmic reticulum] -> 5beta-cholestane-3alpha,7alpha,12alpha,24s,25-pentol [endoplasmic reticulum] + NADP+ [endoplasmic reticulum]. (No6), encoded by CTBP1.
- 1.5518e-06 prot_Q8NBN7 [extracellular] + pmet_HMR_1813 [endoplasmic reticulum] -> 5beta-cholestane-3alpha,7alpha,12alpha,24s,25-pentol [endoplasmic reticulum] + NADP+ [endoplasmic reticulum]. (No7), encoded by RDH13.
- 0.00054825 prot_Q9BUT1 [extracellular] + pmet_HMR_1813 [endoplasmic reticulum] -> 5beta-cholestane-3alpha,7alpha,12alpha,24s,25-pentol [endoplasmic reticulum] + NADP+ [endoplasmic reticulum]. (No8), encoded by BDH2.
- 0.013889 prot_Q8N3Y7 [extracellular] + pmet_HMR_1813 [endoplasmic reticulum] -> 5beta-cholestane-3alpha,7alpha,12alpha,24s,25-pentol [endoplasmic reticulum] + NADP+ [endoplasmic reticulum]. (No9), encoded by SDR16C5.
- 1.5518e-06 prot_P80365 [extracellular] + pmet_HMR_1813 [endoplasmic reticulum] -> 5beta-cholestane-3alpha,7alpha,12alpha,24s,25-pentol [endoplasmic reticulum] + NADP+ [endoplasmic reticulum]. (No10), encoded by HSD11B2.
- 1.5518e-06 prot_Q8WUS8 [extracellular] + pmet_HMR_1813 [endoplasmic reticulum] -> 5beta-cholestane-3alpha,7alpha,12alpha,24s,25-pentol [endoplasmic reticulum] + NADP+ [endoplasmic reticulum]. (No11), encoded by SDR42E1.
- 1.5518e-06 prot_Q9NZC7 [extracellular] + pmet_HMR_1813 [endoplasmic reticulum] -> 5beta-cholestane-3alpha,7alpha,12alpha,24s,25-pentol [endoplasmic reticulum] + NADP+ [endoplasmic reticulum]. (No12), encoded by WWOX.
- 0.00019425 prot_Q04828 [extracellular] + pmet_HMR_1813 [endoplasmic reticulum] -> 5beta-cholestane-3alpha,7alpha,12alpha,24s,25-pentol [endoplasmic reticulum] + NADP+ [endoplasmic reticulum]. (No13), encoded by AKR1C1.
- 5.7774e-08 prot_P11766 [extracellular] + pmet_HMR_1813 [endoplasmic reticulum] -> 5beta-cholestane-3alpha,7alpha,12alpha,24s,25-pentol [endoplasmic reticulum] + NADP+ [endoplasmic reticulum]. (No14), encoded by ADH5.
- 1.5518e-06 prot_O60218 [extracellular] + pmet_HMR_1813 [endoplasmic reticulum] -> 5beta-cholestane-3alpha,7alpha,12alpha,24s,25-pentol [endoplasmic reticulum] + NADP+ [endoplasmic reticulum]. (No15), encoded by AKR1B10.
- 4.7893e-05 prot_Q8NBQ5 [extracellular] + pmet_HMR_1813 [endoplasmic reticulum] -> 5beta-cholestane-3alpha,7alpha,12alpha,24s,25-pentol [endoplasmic reticulum] + NADP+ [endoplasmic reticulum]. (No16), encoded by HSD17B11.
- 4.7893e-05 prot_Q92506 [extracellular] + pmet_HMR_1813 [endoplasmic reticulum] -> 5beta-cholestane-3alpha,7alpha,12alpha,24s,25-pentol [endoplasmic reticulum] + NADP+ [endoplasmic reticulum]. (No17), encoded by HSD17B8.
- 1.5518e-06 prot_Q9HBH5 [extracellular] + pmet_HMR_1813 [endoplasmic reticulum] -> 5beta-cholestane-3alpha,7alpha,12alpha,24s,25-pentol [endoplasmic reticulum] + NADP+ [endoplasmic reticulum]. (No18), encoded by RDH14.
- 3alpha,12alpha-dihydroxy-5beta-cholanate + ATP + CoA -> pmet_HMR_1832 in the cytosol. (arm), encoded by SLC27A5 or SLC27A2.
- 0.00017815 prot_Q9Y2P5 [extracellular] + pmet_HMR_1832 [cytosol] -> AMP [cytosol] + deoxycholoyl-CoA [cytosol] + PPi [cytosol]. (No1), encoded by SLC27A5.
- AMP + deoxycholoyl-CoA + PPi -> pmet_HMR_1832_REV in the cytosol. (reversible) (arm), encoded by SLC27A5 or SLC27A2.
- 0.00017815 prot_Q9Y2P5 [extracellular] + pmet_HMR_1832_REV [cytosol] -> 3alpha,12alpha-dihydroxy-5beta-cholanate [cytosol] + ATP [cytosol] + CoA [cytosol]. (reversible) (No1), encoded by SLC27A5.
- 3alpha,12alpha-dihydroxy-5beta-cholanate [cytosol] + UDP-glucuronate [cytosol] + 1.9399e-07 prot_P16662 [extracellular] -> UDP [cytosol] + Deoxycholic acid-24glucuronide, CDA-24G [cytosol]. UDP-Glucuronosyltransferase (UGT) cytosolic (deoxycholic acid) (No1), encoded by UGT2B7.
- 3alpha,12alpha-dihydroxy-5beta-cholanate [cytosol] + UDP-glucuronate [cytosol] + 1.9399e-07 prot_P16662 [extracellular] -> UDP [cytosol] + Deoxycholic acid-3glucuronide, CDA-3G [cytosol]. UDP-Glucuronosyltransferase (UGT) cytosolic (deoxycholic acid) (No1), encoded by UGT2B7.
- 0.00023148 prot_O14975 [extracellular] + pmet_HMR_1832_REV [cytosol] -> 3alpha,12alpha-dihydroxy-5beta-cholanate [cytosol] + ATP [cytosol] + CoA [cytosol]. (reversible) (No2), encoded by SLC27A2.
- 0.0095785 prot_O14975 [extracellular] + pmet_HMR_1832 [cytosol] -> AMP [cytosol] + deoxycholoyl-CoA [cytosol] + PPi [cytosol]. (No2), encoded by SLC27A2.
- 3alpha,12alpha-dihydroxy-5beta-cholanate + ATP + CoA -> pmet_HMR_1833 in the endoplasmic reticulum. (arm), encoded by SLC27A5 or SLC27A2.
- 0.00017815 prot_Q9Y2P5 [extracellular] + pmet_HMR_1833 [endoplasmic reticulum] -> AMP [endoplasmic reticulum] + deoxycholoyl-CoA [endoplasmic reticulum] + PPi [endoplasmic reticulum]. (No1), encoded by SLC27A5.
- AMP + deoxycholoyl-CoA + PPi -> pmet_HMR_1833_REV in the endoplasmic reticulum. (reversible) (arm), encoded by SLC27A5 or SLC27A2.
- 0.00017815 prot_Q9Y2P5 [extracellular] + pmet_HMR_1833_REV [endoplasmic reticulum] -> 3alpha,12alpha-dihydroxy-5beta-cholanate [endoplasmic reticulum] + ATP [endoplasmic reticulum] + CoA [endoplasmic reticulum]. (reversible) (No1), encoded by SLC27A5.
- 0.00023148 prot_O14975 [extracellular] + pmet_HMR_1833_REV [endoplasmic reticulum] -> 3alpha,12alpha-dihydroxy-5beta-cholanate [endoplasmic reticulum] + ATP [endoplasmic reticulum] + CoA [endoplasmic reticulum]. (reversible) (No2), encoded by SLC27A2.
- 0.0095785 prot_O14975 [extracellular] + pmet_HMR_1833 [endoplasmic reticulum] -> AMP [endoplasmic reticulum] + deoxycholoyl-CoA [endoplasmic reticulum] + PPi [endoplasmic reticulum]. (No2), encoded by SLC27A2.
- 3alpha,7alpha,12alpha-trihydroxy-5beta-cholestanate + 2 H+ + NADH -> pmet_RE3346C in the cytosol. Aldehyde Dehydrogenase (NAD+) (arm), encoded by ALDH3A1 or ALDH9A1.
- 5.2411e-06 prot_P30838 [extracellular] + pmet_RE3346C [cytosol] -> H2O [cytosol] + NAD+ [cytosol] + 3alpha,7alpha,12alpha-trihydroxy-5beta-cholestan-27-al [cytosol]. Aldehyde Dehydrogenase (NAD+) (No1), encoded by ALDH3A1.
- H2O + NAD+ + 3alpha,7alpha,12alpha-trihydroxy-5beta-cholestan-27-al -> pmet_RE3346C_REV in the cytosol. Aldehyde Dehydrogenase (NAD+) (reversible) (arm), encoded by ALDH3A1 or ALDH9A1.
- 6.132e-06 prot_P30838 [extracellular] + pmet_RE3346C_REV [cytosol] -> 3alpha,7alpha,12alpha-trihydroxy-5beta-cholestanate [cytosol] + 2 H+ [cytosol] + NADH [cytosol]. Aldehyde Dehydrogenase (NAD+) (reversible) (No1), encoded by ALDH3A1.
- 7.9365e-05 prot_P49189 [extracellular] + pmet_RE3346C_REV [cytosol] -> 3alpha,7alpha,12alpha-trihydroxy-5beta-cholestanate [cytosol] + 2 H+ [cytosol] + NADH [cytosol]. Aldehyde Dehydrogenase (NAD+) (reversible) (No2), encoded by ALDH9A1.
- 1.1574e-06 prot_P49189 [extracellular] + pmet_RE3346C [cytosol] -> H2O [cytosol] + NAD+ [cytosol] + 3alpha,7alpha,12alpha-trihydroxy-5beta-cholestan-27-al [cytosol]. Aldehyde Dehydrogenase (NAD+) (No2), encoded by ALDH9A1.